Cysteine Metabolism in an organism or community that the file does not name
Subsystem of Milne2011 - Genome-scale metabolic network of Clostridium beijerinckii (iCB925) (PhysiCelldFBA/PhysiCelldFBA), a genome-scale metabolic model of an organism or community that the file does not name. It holds 4 reactions and 9 genes.
The model file names no subsystems; reactions are grouped by the subsystem or pathway that their identifiers have in BiGG, VMH, KEGG or MetaCyc, so a group may be only a fragment of its pathway.

reaction | equation | compartment | EC | gene rule | PMID
Sulfate adenyltransferase | atp + gtp + h2o + so4 -> aps + gdp + pi + ppi | cytoplasm | 2.7.7.4 | Cbei_4186 or Cbei_4187 | -
Serine O-acetyltransferase | accoa + ser-L <-> acser + coa | cytoplasm | 2.3.1.30 | Cbei_0247 or Cbei_0578 | -
Cysteine synthase | acser + h2s -> ac + cys-L + h | cytoplasm | 2.5.1.47, 2.5.1.65 | Cbei_4356 or Cbei_0577 or Cbei_0622 or Cbei_0630 | -
Cysteine Desulfhydrase | cys-L + h2o -> h2s + nh4 + pyr | cytoplasm | 4.4.1.1, 4.4.1.28, 4.4.1.8 | Cbei_0240 | -

Genes: Cbei_0240, Cbei_4356, Cbei_0577, Cbei_0622, Cbei_0630, Cbei_4186, Cbei_4187, Cbei_0247, Cbei_0578